One subsystem of M_xanthus_model_V5_3 (BondonMickael/M_xanthus-E_coli-Predation), a genome-scale metabolic model of an organism or community that the file does not name: 24 reactions and 14 genes.
The model file names no subsystems; reactions are grouped by the subsystem or pathway that their identifiers have in BiGG, VMH, KEGG or MetaCyc, so a group may be only a fragment of its pathway.

1. Uroporphyrinogen I carboxy-lyase, EC 4.1.1.37
   4 H+ + UroporphyrinogenI => 4 CO2 + CoproporphyrinogenI  (cytosol)
   Genes: MXAN_5373
   Rhea 31242; KEGG R04972; MetaNetX MNXR105141

2. ATP:cob(I)yrinic acid-a,c-diamide Cobeta-adenosyltransferase, EC 2.5.1.17
   ATP + Cob(I)yrinate diamide + 2 H+ => Adenosyl cobyrinate diamide + Triphosphate  (cytosol)
   Genes: MXAN_5941
   Rhea 11531; KEGG R05220; MetaNetX MNXR109401, MNXR134526

3. [c], EC 2.5.1.17
   2 Cbi(II) + Reduced-Flavoproteins + 2 ATP + 6 H+ <=> Oxidized-Flavoproteins + 2 Adenosyl cobinamide + 2 Triphosphate  (cytosol)
   Genes: MXAN_5941
   Rhea 14726; MetaNetX MNXR96465

4. rxn04413, EC 2.7.1.156
   Adenosyl cobinamide + GTP => Adenosyl cobinamide phosphate + GDP + H+  (cytosol)
   Rhea 15766, 15768; KEGG R06558; MetaNetX MNXR110348

5. Adenosyl cobinamide phosphate guanyltransferase, EC 2.7.7.62
   Adenosyl cobinamide phosphate + GTP => Adenosylcobinamide-GDP + H+ + PPi  (cytosol)
   Rhea 22715; KEGG R05222; MetaNetX MNXR95216

6. Adenosylcobalamin 5'-phosphate synthase, EC 2.7.8.26
   Adenosylcobinamide-GDP + alpha-Ribazole <=> Calomide + GMP + H+  (cytosol)
   Rhea 16052; KEGG R05223; MetaNetX MNXR125857

7. ATP:cob(I)alamin Co-beta-adenosyltransferase, EC 2.5.1.17
   ATP + Cbl + H+ <=> Calomide + Triphosphate  (cytosol)
   Genes: MXAN_5941
   Rhea 28674; KEGG R01492; MetaNetX MNXR141889, MNXR126347

8. 5-aminolevulinate hydro-lyase (adding 5-aminolevulinate and cyclizing; porphobilinogen-forming) [c], EC 4.2.1.24
   2 5-Aminolevulinate => 2 H2O + H+ + Porphobilinogen  (cytosol)
   Genes: MXAN_4100
   Rhea 24067; KEGG R00036; MetaNetX MNXR103095

9. porphobilinogen:(4-[2-carboxyethyl]-3-[carboxymethyl]pyrrol-2-yl)methyltransferase (hydrolysing) [c], EC 2.5.1.61, 4.3.1.8
   H2O + 4 Porphobilinogen => Hydroxymethylbilane + 4 NH3  (cytosol)
   Genes: MXAN_2656
   Rhea 13186, 13188; KEGG R00084; MetaNetX MNXR100658

10. Hydroxymethylbilane hydro-lyase(cyclizing), EC 4.2.1.75
   Hydroxymethylbilane => H2O + UroporphyrinogenIII  (cytosol)
   Genes: MXAN_2657
   Rhea 18968; KEGG R03165; MetaNetX MNXR105139

11. Uroporphyrinogen-III carboxy-lyase, EC 4.1.1.37
   4 H+ + UroporphyrinogenIII => 4 CO2 + CoproporphyrinogenIII  (cytosol)
   Genes: MXAN_5373
   Rhea 19866, 19868; KEGG R03197; MetaNetX MNXR105140

12. coproporphyrinogen-III:S-adenosyl-L-methionine oxidoreductase(decarboxylating) [c], EC 1.3.99.22, 1.3.98.3
   2 S-Adenosyl-L-methionine + CoproporphyrinogenIII <=> 2 CO2 + 2 5'-Deoxyadenosine + 2 L-Methionine + ProtoporphyrinogenIX  (cytosol)
   Genes: MXAN_5532
   Rhea 15428, 15426; KEGG R06895; MetaNetX MNXR96881

13. Protoporphyrinogen-IX:oxygen oxidoreductase, EC 1.3.3.4
   3 O2 + 2 ProtoporphyrinogenIX => 6 H2O + 2 Protoporphyrin  (cytosol)
   Genes: MXAN_1293
   Rhea 25579; KEGG R03222; MetaNetX MNXR103132, MNXR103128

14. protoheme ferro-lyase (protoporphyrin-forming) [c], EC 4.99.1.1
   Fe2+ + Protoporphyrin <=> 2 H+ + Heme  (cytosol)
   Genes: MXAN_1537
   Rhea 22587, 22586; KEGG R00310; MetaNetX MNXR99471, MNXR138966

15. protoheme IX farnesyltransferase [c], EC 2.5.1.-
   Farnesyldiphosphate + H2O + Heme => H+ + hemeO + PPi  (cytosol)
   Genes: MXAN_5318
   Rhea 28071, 28073; KEGG R07411; MetaNetX MNXR139535, MNXR142130

16. rxn05121
   hemeO + O2 <=> H2O + hemeA  (cytosol)
   Genes: MXAN_0602
   KEGG R07412; MetaNetX MNXR100591

17. protoporphyrinogen oxidase [c], EC 1.3.3.4
   3 O2 + ProtoporphyrinogenIX => 3 H2O2 + Protoporphyrin  (cytosol)
   Genes: MXAN_1293
   KEGG R03222

18. Coproporphyrinogen:oxygen oxidoreductase(decarboxylating), EC 1.3.3.3
   CoproporphyrinogenIII + 2 H+ + O2 => 2 CO2 + 2 H2O + ProtoporphyrinogenIX  (cytosol)
   Genes: MXAN_6762
   Rhea 18258, 18260; KEGG R03220; MetaNetX MNXR96880

19. S-Adenosyl-L-methionine:uroporphyrin-III C-methyltransferase, EC 1.3.1.76
   NAD + Precorrin 2 <=> 2 H+ + NADH + Sirohydrochlorin  (cytosol)
   Genes: MXAN_2339
   Rhea 15616; KEGG R03947; MetaNetX MNXR104373

20. S-Adenosyl-L-methionine:uroporphyrin-III C-methyltransferase, EC 4.99.1.4
   2 H+ + Siroheme <=> Fe2+ + Sirohydrochlorin  (cytosol)
   Genes: MXAN_2339
   Rhea 24363, 24361; KEGG R02864; MetaNetX MNXR104375

21. (S)-4-Amino-5-oxopentanoate 4,5-aminomutase, EC 5.4.3.8
   5-Aminolevulinate <=> L-Glutamate1-semialdehyde  (cytosol)
   Genes: MXAN_0395
   Rhea 14266, 14268; KEGG R02272; MetaNetX MNXR99850

22. ATP:cobinamide Cobeta-adenosyltransferase, EC 2.5.1.17
   ATP + Cobinamide + 2 H+ => Adenosyl cobinamide + Triphosphate  (cytosol)
   Genes: MXAN_5941
   Rhea 14728; KEGG R07268; MetaNetX MNXR134792, MNXR110951

23. Nicotinate-nucleotide:dimethylbenzimidazole phospho-D-ribosyltransferase, EC 2.4.2.21
   Dimethylbenzimidazole + Nicotinate ribonucleotide => alpha-Ribazole 5'-phosphate + H+ + Niacin  (cytosol)
   Rhea 11199, 11197; KEGG R04148; MetaNetX MNXR139254, MNXR101979

24. alpha-ribazole 5-phosphate phosphatase, EC 3.1.3.73
   alpha-Ribazole 5'-phosphate + H2O => Phosphate + alpha-Ribazole  (cytosol)
   Genes: MXAN_2572
   Rhea 24459, 30370; KEGG R04594; MetaNetX MNXR104116

Genes: MXAN_5373, MXAN_2656, MXAN_2657, MXAN_5941, MXAN_4100, MXAN_2339, MXAN_0395, MXAN_5532, MXAN_2572, MXAN_6762, MXAN_1293, MXAN_1537, MXAN_0602, MXAN_5318

Subsystem: Porphyrin and chlorophyll metabolism